Carbohydrates and related molecules in Lactobacillus mindensis DSM 14500
Subsystem of EMBL GEMs Lactobacillus mindensis DSM 14500, a genome-scale metabolic model of Lactobacillus mindensis DSM 14500. It holds 9 reactions and 5 genes.
The model file names no subsystems; reactions are grouped by the subsystem or pathway that their identifiers have in BiGG, VMH, KEGG or MetaCyc, so a group may be only a fragment of its pathway.

- L-Arabinose + H+ + Nicotinamide adenine dinucleotide phosphate - reduced <-> Nicotinamide adenine dinucleotide phosphate + L Arabinitol in the cytosol. Arabinose reductase (EC 1.1.1.2, 1.1.1.21), encoded by WP_057887567.1.
- H2O + Cellobiose -> 2 D-Glucose in the extracellular space. Beta glucosidase  cellobiose (EC 3.2.1.21, 3.2.1.74), encoded by WP_057887867.1.
- H2O + Alpha Methyl D glucoside -> D-Glucose + Methanol in the extracellular space. Beta glucosidase  methyl alpha D glucoside (EC 3.2.1.21), encoded by WP_057887867.1.
- H2O + Beta Methylglucoside -> D-Glucose + Methanol in the extracellular space. Beta glucosidase (EC 3.2.1.21), encoded by WP_057887867.1.
- 2 Glyoxylate + H+ -> CO2 + 2 Hydroxy 3 oxopropanoate in the cytosol. Glyoxalate carboligase (EC 4.1.1.47), encoded by WP_057888215.1.
- (R)-Glycerate + Nicotinamide adenine dinucleotide <-> H+ + Nicotinamide adenine dinucleotide - reduced + 2 Hydroxy 3 oxopropanoate in the cytosol. 2 hydroxy 3 oxopropionate reductase  NAD (EC 1.1.1, 1.1.1.60), no gene assigned.
- ATP + D Gluconate -> 6-Phospho-D-gluconate + ADP + H+ in the cytosol. Gluconokinase (EC 2.7.1.12), encoded by WP_057887857.1.
- Beta D glucose 6 phosphate <-> Beta D Glucose 1 phosphate in the cytosol. B phosphoglucomutase (EC 5.4.2.6), no gene assigned.
- H2O + Salicin 6-phosphate -> D-Glucose 6-phosphate + 2 Hydroxymethyl phenol in the cytosol. Salicin 6 phosphate glucohydrolase (EC 3.2.1.86), encoded by WP_057888917.1.

Genes: WP_057887567.1, WP_057887867.1, WP_057888215.1, WP_057887857.1, WP_057888917.1